Ascorbate and aldarate metabolism - Novosphingobium sp. ES2-1
KEGG pathway novo00053
Organism: Novosphingobium sp. ES2-1 (Prokaryotes > Bacteria > Alphaproteobacteria > Novosphingobium)
Derived from the reference map by orthology, which does not show that the pathway is active here.
Only part of this genome's gene assignments is listed here.
Class: Metabolism > Carbohydrate metabolism

## UDP-GlcA/GalA biosynthesis, UDP-Glc => UDP-GlcA => UDP-GalA (module M00999, complete in this genome)
Step 1: UDP-glucose => UDP-glucuronate. UDP-glucose + H2O + 2 NAD+ <=> UDP-glucuronate + 2 NADH + 2 H+ (R00286, EC 1.1.1.22). Catalysed by UDPglucose 6-dehydrogenase: IM701_00705, IM701_18200.
Step 2: UDP-glucuronate <=> UDP-D-galacturonate (R01385, EC 5.1.3.6). Catalysed by UDP-glucuronate 4-epimerase: IM701_01995.

## Further reactions
* beta-D-Glucuronoside => D-Glucuronate. H2O + beta-D-Glucuronoside <=> D-Glucuronate + Alcohol (R01478, EC 3.2.1.31). Catalysed by beta-glucuronidase: IM701_17190.
* D-Glucuronolactone <=> D-Glucarate. D-Glucuronolactone + NAD+ + 2 H2O <=> D-Glucarate + NADH + H+ (R02957, EC 1.2.1.3). Catalysed by aldehyde dehydrogenase (NAD+): IM701_05120, IM701_11195, IM701_16415.
* D-Glucarate <=> 5-Dehydro-4-deoxy-D-glucarate. D-Glucarate <=> 5-Dehydro-4-deoxy-D-glucarate + H2O (R02752, EC 4.2.1.40). Catalysed by glucarate dehydratase: IM701_17745.
* 2,5-Dioxopentanoate <=> 2-Oxoglutarate. 2,5-Dioxopentanoate + NADP+ + H2O <=> 2-Oxoglutarate + NADPH + H+ (R00264, EC 1.2.1.3). Catalysed by aldehyde dehydrogenase (NAD+): IM701_05120, IM701_11195, IM701_16415.
* D-Glucarate <=> 2-Dehydro-3-deoxy-D-glucarate. D-Glucarate <=> 2-Dehydro-3-deoxy-D-glucarate + H2O (R08056, EC 4.2.1.40). Catalysed by glucarate dehydratase: IM701_17745.

## Modules complete in this genome
* UDP-GlcA/GalA biosynthesis, UDP-Glc => UDP-GlcA => UDP-GalA (M00999)
